AGORA 1.03 Eubacterium limosum KIST612: Tryptophan metabolism
Organism: Eubacterium limosum KIST612
10 reactions and 10 genes.

- 2 Acetyl-CoA <=> Acetoacetyl-CoA + CoA in the cytosol. Acetyl Coenzyme A C-Acetyltransferase (EC 2.3.1.9), encoded by g.3647.peg.3511 or g.3647.peg.3511.
- chorismate + L-glutamine => anthranilate + L-glutamate(1-) + H+ + pyruvate in the cytosol. anthranilate synthase (EC 4.1.3.27), encoded by 903814.3.peg.1532 or 903814.3.peg.1533 or 903814.3.peg.1534.
- anthranilate + 5-Phospho-alpha-D-ribose 1-diphosphate => Diphosphate + N-(5-Phospho-D-ribosyl)anthranilate in the cytosol. anthranilate phosphoribosyltransferase (EC 2.4.2.18), encoded by 903814.3.peg.1535.
- N-(5-Phospho-D-ribosyl)anthranilate <=> 1-(2-Carboxyphenylamino)-1-deoxy-D-ribulose 5-phosphate in the cytosol. phosphoribosylanthranilate isomerase (EC 5.3.1.24), encoded by 903814.3.peg.1537.
- 1-(2-Carboxyphenylamino)-1-deoxy-D-ribulose 5-phosphate + H+ => C-(3-Indolyl)-glycerol 3-phosphate + CO2 + H2O in the cytosol. indole-3-glycerol-phosphate synthase (EC 4.1.1.48), encoded by 903814.3.peg.1536.
- C-(3-Indolyl)-glycerol 3-phosphate + L-serine => Glyceraldehyde 3-phosphate + H2O + L-tryptophan in the cytosol. tryptophan synthase (indoleglycerol phosphate) (EC 4.2.1.20), encoded by 903814.3.peg.1538 or 903814.3.peg.1540.
- 2-Oxoglutarate + L-tryptophan <=> L-glutamate(1-) + Indolepyruvate in the cytosol. tryptophan transaminase (EC 2.6.1.27), encoded by 903814.3.peg.336.
- C-(3-Indolyl)-glycerol 3-phosphate => Glyceraldehyde 3-phosphate + Indole in the cytosol. tryptophan synthase (indoleglycerol phosphate) (EC 4.1.2.8, 4.2.1.20), encoded by 903814.3.peg.1538 or 903814.3.peg.1540.
- Indole + L-serine => H2O + L-tryptophan in the cytosol. tryptophan synthase (indole) (EC 4.2.1.122, 4.2.1.20), encoded by 903814.3.peg.1538 or 903814.3.peg.1540.
- chorismate + Ammonium => anthranilate + H2O + H+ + pyruvate in the cytosol. anthranilate synthase 2 (EC 4.1.3.27), encoded by 903814.3.peg.1532 or 903814.3.peg.1533 or 903814.3.peg.1534.

Genes: g.3647.peg.3511, 903814.3.peg.1535, 903814.3.peg.1532, 903814.3.peg.1533, 903814.3.peg.1534, 903814.3.peg.1536, 903814.3.peg.1537, 903814.3.peg.1538, 903814.3.peg.1540, 903814.3.peg.336